One subsystem of output_orthofinder_from_IAI1 (PaulineGHG/aucomana), a genome-scale metabolic model of an organism or community that the file does not name: 11 reactions and 12 genes.

reaction | equation | compartment | EC | gene rule | PMID
fructose-bisphosphate aldolase, class II | β-D-fructose 1,6-bisphosphate <-> glycerone phosphate + D-glyceraldehyde 3-phosphate | cytosol | - | (EC042_3134) or (EC042_2329) | -
fructose-bisphosphate aldolase, class II | D-sedoheptulose 1,7-bisphosphate <-> glycerone phosphate + D-erythrose 4-phosphate | cytosol | - | (EC042_3134) or (EC042_2329) | -
triosephosphate isomerase | D-glyceraldehyde 3-phosphate <-> glycerone phosphate | cytosol | - | EC042_4293 | -
transketolase 2, thiamin-binding | D-erythrose 4-phosphate + D-xylulose 5-phosphate <-> β-D-fructofuranose 6-phosphate + D-glyceraldehyde 3-phosphate | cytosol | - | (EC042_2664) or (EC042_3144) | -
transketolase 2, thiamin-binding | D-sedoheptulose 7-phosphate + D-glyceraldehyde 3-phosphate <-> D-ribose 5-phosphate + D-xylulose 5-phosphate | cytosol | - | (EC042_2664) or (EC042_3144) | -
ribose 5-phosphate isomerase, constitutive | D-ribose 5-phosphate <-> D-ribulose 5-phosphate | cytosol | - | EC042_3124 | -
phosphoribulokinase | D-ribulose 5-phosphate + ATP <-> H+ + D-ribulose-1,5-bisphosphate + ADP | cytosol | - | EC042_3617 | -
D-ribulose-5-phosphate 3-epimerase | D-ribulose 5-phosphate <-> D-xylulose 5-phosphate | cytosol | - | EC042_3647 | -
fructose 1,6-bisphosphatase II | β-D-fructose 1,6-bisphosphate + H2O -> phosphate + β-D-fructofuranose 6-phosphate | cytosol | - | (EC042_4299) or (EC042_4710) | -
phosphoglycerate kinase | 3-phospho-D-glycerate + ATP <-> 3-phospho-D-glyceroyl phosphate + ADP | cytosol | - | EC042_3135 | -
glyceraldehyde-3-phosphate dehydrogenase A | 3-phospho-D-glyceroyl phosphate + NADPH + H+ -> NADP+ + D-glyceraldehyde 3-phosphate + phosphate | cytosol | - | EC042_1945 | -

Subsystem: Calvin-Benson-Bassham cycle